Phenylpropanoid biosynthesis in Arabidopsis lyrata
Subsystem of Arabidopsis_lyrata_SEED_model (dengxiao01/model_contorl), a genome-scale metabolic model of Arabidopsis lyrata. It holds 32 reactions and 21 genes.
The model file names no subsystems; reactions are grouped by the subsystem or pathway that their identifiers have in BiGG, VMH, KEGG or MetaCyc, so a group may be only a fragment of its pathway.

1. 4 Hydroxycinnamyl aldehyde NADP plus oxidoreductase CoA hydroxycinnamoylating (rxn01181_c0), EC 1.2.1.44
   NADPH + H+ + 4-Coumaroyl-CoA <-> NADP + CoA + p-Coumaraldehyde  (cytosol_0)
   Genes: 471794

2. 4-Coumaryl alcohol:NADP+ oxidoreductase (rxn02814_c0), EC 1.1.1.195
   NADPH + H+ + p-Coumaraldehyde <-> NADP + p-Coumaryl alcohol  (cytosol_0)
   Genes: 479461 or 944040 or 943905 or 931559 or 490817 or 320022 or 926633 or 490819 or 944486

3. Caffeate CoA ligase AMP forming (rxn01427_c0), EC 6.2.1.12
   ATP + CoA + Caffeate -> PPi + AMP + H+ + Caffeoyl-CoA  (cytosol_0)
   Genes: 315469 or 905145 or 479643 or 923657

4. Caffeoyl CoA quinate O 3 4 dihydroxycinnamoyltransferase (rxn01429_c0), EC 2.3.1.133, 2.3.1.99, 3.1.2.-
   Quinate + Caffeoyl-CoA -> CoA + Chlorogenate  (cytosol_0)
   Genes: 924173

5. RXN-2621 (rxn23803_c0), EC 3.1.2.-
   Caffeoyl-CoA + Shikimate -> CoA + (3R,4R,5R)-5-{[(2E)-3-(3,4-dihydroxyphenyl)prop-2-enoyl]oxy}-3,4-dihydroxycyclohex-1-ene-1-carboxylate  (cytosol_0)
   Genes: 924173

6. trans-Cinnamate:CoA ligase (AMP-forming) (rxn01613_c0), EC 6.2.1.-, 6.2.1.12
   ATP + CoA + (E)-Cinnamate -> PPi + AMP + H+ + Cinnamoyl-CoA  (cytosol_0)
   Genes: unknown gene

7. 4-Coumaroyl-CoA:shikimate O-(hydroxycinnamoyl)transferase (rxn01743_c0), EC 2.3.1.133
   4-Coumaroyl-CoA + Shikimate -> CoA + 4-Coumaroylshikimate  (cytosol_0)
   Genes: 924173

8. RXN-2581 (rxn23801_c0), EC 1.14.13.36
   NADPH + O2 + H+ + 4-Coumaroylshikimate -> H2O + NADP + (3R,4R,5R)-5-{[(2E)-3-(3,4-dihydroxyphenyl)prop-2-enoyl]oxy}-3,4-dihydroxycyclohex-1-ene-1-carboxylate  (cytosol_0)
   Genes: 934902

9. coniferyl alcohol:NADP+ oxidoreductase (rxn01887_w0), EC 1.1.1.194, 1.1.1.195
   NADP + Coniferol <-> NADPH + H+ + Ferulaldehyde  (cell_Wall_0)
   Genes: 479461 or 944040 or 943905 or 931559 or 490817 or 320022 or 926633 or 490819 or 944486

10. S Adenosyl L methionine 3 4 dihydroxy trans cinnamate 3 O methyltransferase (rxn02414_c0), EC 2.1.1.68
   S-Adenosyl-L-methionine + Caffeate <-> S-Adenosyl-homocysteine + H+ + Ferulate  (cytosol_0)
   Genes: unknown gene

11. S Adenosyl L methionine 3 4 dihydroxy trans cinnamate 3 O methyltransferase (rxn01712_c0), EC 2.1.1.68
   S-Adenosyl-L-methionine + 5-Hydroxyferulate <-> S-Adenosyl-homocysteine + H+ + Sinapate  (cytosol_0)
   Genes: unknown gene

12. S adenosyl L methionine 3 4 dihydroxy trans cinnamate 3 O methyltransferase (rxn04430_c0), EC 2.1.1.68
   S-Adenosyl-L-methionine + 5-Hydroxyconiferaldehyde <-> S-Adenosyl-homocysteine + H+ + Sinapaldehyde  (cytosol_0)
   Genes: unknown gene

13. Sinapyl alcohol:NADP+ oxidoreductase (rxn02758_c0), EC 1.1.1.195
   NADPH + H+ + Sinapaldehyde <-> NADP + Sinapyl alcohol  (cytosol_0)
   Genes: 479461 or 944040 or 943905 or 931559 or 490817 or 320022 or 926633 or 490819 or 944486

14. UDPglucose:coniferyl-alcohol 4'-beta-D-glucosyltransferase (rxn02575_c0), EC 2.4.1.111
   UDP-glucose + Sinapyl alcohol <-> UDP + Syringin  (cytosol_0)
   Genes: 485420

15. sinapoyl aldehyde:NADP oxidoreductase (rxn05143_c0), EC 1.2.1.68
   H2O + NADP + Sinapaldehyde <-> NADPH + 2 H+ + Sinapate  (cytosol_0)
   Genes: 479960

16. Ferulate:CoA ligase (AMP-forming) (rxn01571_c0), EC 6.2.1.12, 6.2.1.34
   ATP + CoA + Ferulate -> PPi + AMP + H+ + Feruloyl-CoA  (cytosol_0)
   Genes: 315469 or 905145 or 479643 or 923657

17. Coniferyl aldehyde NADP plus oxidoreductase CoA feruloylating (rxn01570_c0), EC 1.2.1.44
   NADP + CoA + Ferulaldehyde <-> NADPH + H+ + Feruloyl-CoA  (cytosol_0)
   Genes: 471794

18. rxn02554 (rxn02554_c0), EC 1.14.13.-
   NADPH + O2 + H+ + Ferulate -> H2O + NADP + 5-Hydroxyferulate  (cytosol_0)
   Genes: 943871 or 319761 or 944252

19. Coniferyl aldehyde:NAD oxidoreductase (rxn03970_c0), EC 1.2.1.68
   H2O + NAD + Ferulaldehyde <-> NADH + 2 H+ + Ferulate  (cytosol_0)
   Genes: 479960

20. Coniferyl aldehyde:NADP oxidoreductase (rxn03971_c0), EC 1.2.1.68
   H2O + NADP + Ferulaldehyde <-> NADPH + 2 H+ + Ferulate  (cytosol_0)
   Genes: 479960

21. rxn02554 (rxn02554_r0), EC 1.14.13.-
   NADPH + O2 + H+ + Ferulate -> H2O + NADP + 5-Hydroxyferulate  (endoplasmic_Reticulum_0)
   Genes: 943871 or 319761 or 944252

22. Sinapyl alcohol:NADP+ oxidoreductase (rxn02758_w0), EC 1.1.1.195
   NADPH + H+ + Sinapaldehyde <-> NADP + Sinapyl alcohol  (cell_Wall_0)
   Genes: 479461 or 944040 or 943905 or 931559 or 490817 or 320022 or 926633 or 490819 or 944486

23. 4-Coumaryl alcohol:NADP+ oxidoreductase (rxn02814_w0), EC 1.1.1.195
   NADPH + H+ + p-Coumaraldehyde <-> NADP + p-Coumaryl alcohol  (cell_Wall_0)
   Genes: 479461 or 944040 or 943905 or 931559 or 490817 or 320022 or 926633 or 490819 or 944486

24. trans 5 O 4 coumaroyl D quinate NADPH oxygen oxidoreductase 3 hydorxylating r0 (rxn03016_r0), EC 1.14.13.36
   NADPH + O2 + H+ + p-Coumaroyl quinic acid -> H2O + NADP + Chlorogenate  (endoplasmic_Reticulum_0)
   Genes: 934902

25. rxn04426 (rxn04426_r0), EC 1.14.13.-
   NADPH + O2 + H+ + Ferulaldehyde -> H2O + NADP + 5-Hydroxyconiferaldehyde  (endoplasmic_Reticulum_0)
   Genes: 943871 or 319761 or 944252

26. p-coumaroyl-CoA:quinate hydroxycinnamoyltransferase (rxn05136_c0), EC 2.3.1.133
   4-Coumaroyl-CoA + Quinate -> CoA + p-Coumaroyl quinic acid  (cytosol_0)
   Genes: 924173

27. trans 5 O 4 coumaroyl D quinate NADPH oxygen oxidoreductase 3 hydorxylating (rxn03016_c0), EC 1.14.13.36
   NADPH + O2 + H+ + p-Coumaroyl quinic acid -> H2O + NADP + Chlorogenate  (cytosol_0)
   Genes: 934902

28. RXN-2581 (rxn23801_r0), EC 1.14.13.36
   NADPH + O2 + H+ + 4-Coumaroylshikimate -> H2O + NADP + (3R,4R,5R)-5-{[(2E)-3-(3,4-dihydroxyphenyl)prop-2-enoyl]oxy}-3,4-dihydroxycyclohex-1-ene-1-carboxylate  (endoplasmic_Reticulum_0)
   Genes: 934902

29. coniferyl alcohol:NADP+ oxidoreductase (rxn01887_c0), EC 1.1.1.194, 1.1.1.195
   NADP + Coniferol <-> NADPH + H+ + Ferulaldehyde  (cytosol_0)
   Genes: 479461 or 944040 or 943905 or 931559 or 490817 or 320022 or 926633 or 490819 or 944486

30. rxn04426 (rxn04426_c0), EC 1.14.13.-
   NADPH + O2 + H+ + Ferulaldehyde -> H2O + NADP + 5-Hydroxyconiferaldehyde  (cytosol_0)
   Genes: 943871 or 319761 or 944252

31. UDPglucose:coniferyl-alcohol 4'-beta-D-glucosyltransferase (rxn01888_c0), EC 2.4.1.111
   UDP-glucose + Coniferol <-> UDP + Coniferin  (cytosol_0)
   Genes: 485420

32. Coniferin beta D glucosidase (rxn15348_c0), EC 3.2.1.126
   H2O + Coniferin -> beta-D-Glucose + Coniferol  (cytosol_0)
   Genes: unknown gene